Glutamate metabolism in Bacillus cereus BAG1O 1
Subsystem of AGORA2 Bacillus cereus BAG1O 1, a genome-scale metabolic model of Bacillus cereus BAG1O 1, version 2.01. It holds 16 reactions and 32 genes.

reaction | equation | compartment | EC | gene rule | PMID
1-pyrroline-5-carboxylate dehydrogenase | 1-Pyrroline-5-carboxylate + 2 H2O + NAD+ => L-glutamate + H+ + NADH | cytosol | 1.5.1.12 | IC7_RS13835 | -
ATP:L-glutamate 1-phosphotransferase | ATP + L-glutamate + H+ <=> ADP + L-Glutamyl 1-phosphate | cytosol | - | WP_001036333.1 or IC7_RS10680 | -
Glutamine Synthetase | ATP + L-glutamate + Ammonium => ADP + L-glutamine + H+ + phosphate | cytosol | 6.3.1.2 | 1053167.3.4420_18.peg | -
L-Glutamine:D-glutamyl-peptide 5-glutamyltransferase | D-Glutamyl-peptide + L-glutamine <=> 5-L-Glutamyl-D-glutamyl-peptide + Ammonium | cytosol | - | IC7_RS05015 or WP_000635345.1 | -
glutaminase | L-glutamine + H2O => L-glutamate + Ammonium | cytosol | 1.4.1.13, 1.4.7.1, 3.5.1.2, 3.5.1.38, 4.3.3.6, 6.3.4.2, 6.3.5.2, 6.3.5.4, 6.3.5.5 | 1053167.3.3606.peg or 1053167.3.420.peg | -
Glutamate Decarboxylase | L-glutamate + H+ => 4-Aminobutanoate + CO2 | cytosol | 4.1.1.15 | (WP_016079191.1 or IC7_RS17130) or (IC7_RS05010 or WP_000084908.1 or WP_001072286.1) | -
4-aminobutyrate transaminase | 4-Aminobutanoate + 2-Oxoglutarate => L-glutamate + Succinic semialdehyde | cytosol | 2.6.1.19 | IC7_RS07330 or IC7_RS13905 | -
glutamate dehydrogenase (NAD) | L-glutamate + H2O + NAD+ => 2-Oxoglutarate + H+ + NADH + Ammonium | cytosol | 1.4.1.4 | 1053167.3.1284_6.peg or 1053167.3.1426_6.peg | -
D-alanine transaminase | 2-Oxoglutarate + D-alanine <=> D-Glutamate + Pyruvate | cytosol | 2.6.1.21 | (IC7_RS11155 or IC7_RS23080) or (WP_002077948.1 or WP_000648380.1) | -
D-Glutamate hydro-lyase (cyclizing) | D-Glutamate <=> 5-Oxo-D-proline + H2O | cytosol | - | WP_000621706.1 or IC7_RS07365 | -
D-Glutamate(D-aspartate):oxygen oxidoreductase (deaminating) | D-Glutamate + H2O + O2 => 2-Oxoglutarate + Hydrogen peroxide + Ammonium | cytosol | - | WP_001215275.1 | -
glutamate dehydrogenase (NADP) | L-glutamate + H2O + NADP+ <=> 2-Oxoglutarate + H+ + NADPH + Ammonium | cytosol | 1.4.1.4 | 1053167.3.1284_2.peg or 1053167.3.1426_2.peg | -
L-Glutamate:NADP+ oxidoreductase (transaminating) | 2 L-glutamate + NADP+ <=> 2-Oxoglutarate + L-glutamine + H+ + NADPH | cytosol | 1.4.1.13 | unknown gene and (IC7_RS25765 or IC7_RS18305 or IC7_RS26270 or IC7_RS14635) | -
glutamate synthase (NADH2) | 2-Oxoglutarate + L-glutamine + H+ + NADH => 2 L-glutamate + NAD+ | cytosol | 1.4.1.13 | 1053167.3.449_1.peg | -
glutamate racemase | D-Glutamate <=> L-glutamate | cytosol | 5.1.1.3 | 1053167.3.5233.peg | -
1-pyrroline-5-carboxylate dehydrogenase | L-Glutamate 5-semialdehyde + H2O + NAD+ => L-glutamate + 2 H+ + NADH | cytosol | 1.5.1.12 | IC7_RS13835 | -

Genes: IC7_RS07330, IC7_RS13905, IC7_RS11155, IC7_RS23080, WP_002077948.1, WP_000648380.1, WP_001036333.1, IC7_RS10680, 1053167.3.4420_18.peg, WP_016079191.1, IC7_RS17130, IC7_RS05010, WP_000084908.1, WP_001072286.1, 1053167.3.1284_6.peg, 1053167.3.1426_6.peg, 1053167.3.1284_2.peg, 1053167.3.1426_2.peg, IC7_RS05015, WP_000635345.1, WP_000621706.1, IC7_RS07365, 1053167.3.3606.peg, 1053167.3.420.peg, WP_001215275.1, IC7_RS25765, IC7_RS18305, IC7_RS26270, IC7_RS14635, 1053167.3.5233.peg, 1053167.3.449_1.peg, IC7_RS13835